Oxidative Phosphorylation in Escherichia coli (genome 562.63869)
Subsystem of BiGGr 562_63869, a genome-scale metabolic model of Escherichia coli (genome 562.63869). It holds 52 reactions and 80 genes.
The model file names no subsystems; reactions are grouped by the subsystem or pathway that their identifiers have in BiGG, VMH, KEGG or MetaCyc, so a group may be only a fragment of its pathway.

reaction | equation | compartment | EC | gene rule | PMID
G3PD5: glycerol-3-phosphate dehydrogenase (ubiquinone-8) | sn-glycerol 3-phosphate(2-) + ubiquinone-8 => glycerone phosphate(2-) + ubiquinol-8 | cytosol | - | HJCGBEEI_05271 | -
CRNBTCT: gamma-butyrobetainyl-CoA: carnitine CoA transferase | gamma-butyrobetainyl-CoA(3-) + (R)-carnitine <=> (R)-carnitinyl-CoA(3-) + 4-(trimethylammonio)butanoate | cytosol | 2.8.3.21 | HJCGBEEI_00059 | -
CRNCBCT: crotonobetainyl-CoA: carnitine CoA transferase | (R)-carnitine + (E)-4-(trimethylammonio)but-2-enoyl-CoA(3-) <=> (R)-carnitinyl-CoA(3-) + (E)-4-(trimethylammonio)but-2-enoate | cytosol | 2.8.3.21 | HJCGBEEI_00059 | -
CRNCDH: Carnityl-CoA dehydratse | (R)-carnitinyl-CoA(3-) <=> (E)-4-(trimethylammonio)but-2-enoyl-CoA(3-) + H2O | cytosol | 4.2.1.149 | HJCGBEEI_00057 | -
CRNCAR: carnitine-CoA racemase | (R)-carnitinyl-CoA(3-) <=> (S)-carnitinyl-CoA(3-) | cytosol | 5.1.1 | HJCGBEEI_00057 | -
CTBTCAL2: Crotonobetaine-CoA Ligase | ATP(4-) + coenzyme A(4-) + (E)-4-(trimethylammonio)but-2-enoate => ADP(3-) + (E)-4-(trimethylammonio)but-2-enoyl-CoA(3-) + phosphate | cytosol | - | HJCGBEEI_00058 | -
ATPS4rpp: ATP synthase (four protons for one ATP) (periplasm) | ADP(3-) [cytosol] + 4 hydron [periplasm] + phosphate [cytosol] <=> ATP(4-) [cytosol] + H2O [cytosol] + 3 hydron [cytosol] | several | 3.6.3.14 | (HJCGBEEI_04073 and (HJCGBEEI_04065 and HJCGBEEI_04067 and HJCGBEEI_04069 and HJCGBEEI_04068 and HJCGBEEI_04066) and (HJCGBEEI_04072 and HJCGBEEI_04070 and HJCGBEEI_04071)) or ((HJCGBEEI_04065 and HJCGBEEI_04067 and HJCGBEEI_04069 and HJCGBEEI_04068 and HJCGBEEI_04066) and (HJCGBEEI_04072 and HJCGBEEI_04070 and HJCGBEEI_04071)) | -
PPK2: polyphosphate kinase | ATP(4-) + diphosphate(3-) => ADP(3-) + triphosphate(4-) | cytosol | - | HJCGBEEI_02685 | -
PPK: polyphosphate kinase | ATP(4-) + phosphate => ADP(3-) + diphosphate(3-) | cytosol | - | HJCGBEEI_02685 | -
CRNDCAL2: D-Carnitine-CoA Ligase | ATP(4-) + coenzyme A(4-) + (S)-carnitine => ADP(3-) + (S)-carnitinyl-CoA(3-) + phosphate | cytosol | - | HJCGBEEI_00058 | -
CRNCAL2: Carnitine-CoA Ligase | ATP(4-) + coenzyme A(4-) + (R)-carnitine => ADP(3-) + (R)-carnitinyl-CoA(3-) + phosphate | cytosol | - | HJCGBEEI_00060 | -
NADH9: NADH dehydrogenase (demethylmenaquinone-8 & 0 protons) | 2-demethylmenaquinone-8 + hydron + NADH(2-) => 2-demethylmenaquinol-8 + NAD(1-) | cytosol | - | HJCGBEEI_01257 or HJCGBEEI_01136 or HJCGBEEI_04043 | -
TMAOR2: Trimethylamine N-oxide reductase (demethylmenaquinol 8) | 2-demethylmenaquinol-8 + hydron + trimethylamine N-oxide => 2-demethylmenaquinone-8 + H2O + trimethylammonium | cytosol | - | HJCGBEEI_01014 and HJCGBEEI_01015 and HJCGBEEI_01013 | -
NADPHQR4: NADPH Quinone Reductase (2-Demethylmenaquinone-8) | 2-demethylmenaquinone-8 + hydron + NADPH(4-) => 2-demethylmenaquinol-8 + NADP(3-) | cytosol | - | HJCGBEEI_03281 | -
DMSOR2: Dimethyl sulfoxide reductase (Demethylmenaquinol 8) | 2-demethylmenaquinol-8 + dimethyl sulfoxide => 2-demethylmenaquinone-8 + dimethyl sulfide + H2O | cytosol | - | HJCGBEEI_01014 and HJCGBEEI_01015 and HJCGBEEI_01013 | -
HYD3pp: Hydrogenase (Demethylmenaquinone-8: 2 protons) (periplasm) | 2-demethylmenaquinone-8 [cytosol] + dihydrogen [cytosol] + 2 hydron [cytosol] => 2-demethylmenaquinol-8 [cytosol] + 2 hydron [periplasm] | several | 1.18.99.1 | HJCGBEEI_03248 and HJCGBEEI_03251 and HJCGBEEI_03250 and HJCGBEEI_03249 | -
TMAOR2pp: Trimethylamine N-oxide reductase (demethylmenaquinol 8) (periplasm) | 2-demethylmenaquinol-8 [cytosol] + hydron [periplasm] + trimethylamine N-oxide [periplasm] => 2-demethylmenaquinone-8 [cytosol] + H2O [periplasm] + trimethylammonium [periplasm] | several | - | (HJCGBEEI_01129 and HJCGBEEI_01128) or (HJCGBEEI_02000 and HJCGBEEI_02003) | -
G3PD7: glycerol-3-phosphate dehydrogenase (demethylmenaquinone-8) | 2-demethylmenaquinone-8 + sn-glycerol 3-phosphate(2-) => 2-demethylmenaquinol-8 + glycerone phosphate(2-) | cytosol | 1.1.99.5 | GAP | -
DMSOR2pp: Dimethyl sulfoxide reductase (Demethylmenaquinol 8) (periplasm) | 2-demethylmenaquinol-8 [cytosol] + dimethyl sulfoxide [periplasm] => 2-demethylmenaquinone-8 [cytosol] + dimethyl sulfide [periplasm] + H2O [periplasm] | several | - | HJCGBEEI_02000 and HJCGBEEI_02003 | -
NADH18pp: NADH dehydrogenase (demethylmenaquinone-8 & 3 protons) (periplasm) | 2-demethylmenaquinone-8 [cytosol] + 4 hydron [cytosol] + NADH(2-) [cytosol] => 2-demethylmenaquinol-8 [cytosol] + 3 hydron [periplasm] + NAD(1-) [cytosol] | several | 1.6.5.3 | GAP | -
THD2pp: NAD(P) transhydrogenase (periplasm) | 2 hydron [periplasm] + NADH(2-) [cytosol] + NADP(3-) [cytosol] => 2 hydron [cytosol] + NAD(1-) [cytosol] + NADPH(4-) [cytosol] | several | 1.6.1.1 | HJCGBEEI_01714 and HJCGBEEI_01715 | -
NADH10: NADH dehydrogenase (menaquinone-8 & 0 protons) | hydron + menaquinone-8 + NADH(2-) => menaquinol-8 + NAD(1-) | cytosol | - | HJCGBEEI_01257 or HJCGBEEI_04043 or HJCGBEEI_01136 | -
DMSOR1: Dimethyl sulfoxide reductase (Menaquinol 8) | dimethyl sulfoxide + menaquinol-8 => dimethyl sulfide + H2O + menaquinone-8 | cytosol | - | (HJCGBEEI_01014 and HJCGBEEI_01702 and HJCGBEEI_04794 and HJCGBEEI_04793) or (HJCGBEEI_01014 and HJCGBEEI_01015 and HJCGBEEI_01013) | -
HYD2pp: Hydrogenase (menaquinone8: 2 protons) (periplasm) | dihydrogen [cytosol] + 2 hydron [cytosol] + menaquinone-8 [cytosol] => 2 hydron [periplasm] + menaquinol-8 [cytosol] | several | - | HJCGBEEI_03248 and HJCGBEEI_03251 and HJCGBEEI_03250 and HJCGBEEI_03249 | -
TMAOR1pp: Trimethylamine N-oxide reductase (menaquinol 8) (periplasm) | hydron [periplasm] + menaquinol-8 [cytosol] + trimethylamine N-oxide [periplasm] => H2O [periplasm] + menaquinone-8 [cytosol] + trimethylammonium [periplasm] | several | - | (HJCGBEEI_01129 and HJCGBEEI_01128) or (HJCGBEEI_02000 and HJCGBEEI_02003) | -
L_LACD3: L-Lactate dehydrogenase (menaquinone) | (S)-lactate + menaquinone-8 => menaquinol-8 + pyruvate | cytosol | 1.1.2.3 | (HJCGBEEI_00341 and HJCGBEEI_00343 and HJCGBEEI_00342) or HJCGBEEI_03921 | -
TMAOR1: Trimethylamine N-oxide reductase (menaquinol 8) | hydron + menaquinol-8 + trimethylamine N-oxide => H2O + menaquinone-8 + trimethylammonium | cytosol | - | (HJCGBEEI_01014 and HJCGBEEI_01015 and HJCGBEEI_01013) or (HJCGBEEI_01014 and HJCGBEEI_01702 and HJCGBEEI_04794 and HJCGBEEI_04793) | -
NADPHQR3: NADPH Quinone Reductase (Menaquinone-8) | hydron + menaquinone-8 + NADPH(4-) => menaquinol-8 + NADP(3-) | cytosol | - | HJCGBEEI_03281 | -
__Ecoli_panGEMs__NO3R2pp: Nitrate reductase (Menaquinol-8) (periplasm) | 2 hydron [cytosol] + menaquinol-8 [cytosol] + nitrate [cytosol] => H2O [cytosol] + 2 hydron [periplasm] + menaquinone-8 [cytosol] + nitrite [cytosol] | several | - | (HJCGBEEI_01601 and HJCGBEEI_01602 and HJCGBEEI_01600 and HJCGBEEI_01599) or (HJCGBEEI_01368 and HJCGBEEI_01371 and HJCGBEEI_01370 and HJCGBEEI_01369) | -
FDH5pp: Formate Dehydrogenase (menaquinone-8) (periplasm) | formate [periplasm] + 2 hydron [cytosol] + menaquinone-8 [cytosol] => CO2 [periplasm] + hydron [periplasm] + menaquinol-8 [cytosol] | several | - | (HJCGBEEI_01608 and HJCGBEEI_01611 and HJCGBEEI_01610) or (HJCGBEEI_04237 and HJCGBEEI_04239 and HJCGBEEI_04236) | -
DMSOR1pp: Dimethyl sulfoxide reductase (Menaquinol 8) (periplasm) | dimethyl sulfoxide [periplasm] + menaquinol-8 [cytosol] => dimethyl sulfide [periplasm] + H2O [periplasm] + menaquinone-8 [cytosol] | several | - | HJCGBEEI_02000 and HJCGBEEI_02003 | -
G3PD6: glycerol-3-phosphate dehydrogenase (menaquinone-8) | sn-glycerol 3-phosphate(2-) + menaquinone-8 => glycerone phosphate(2-) + menaquinol-8 | cytosol | - | GAP | -
CYTBD2pp: cytochrome oxidase bd (menaquinol-8: 2 protons) (periplasm) | 2 hydron [cytosol] + menaquinol-8 [cytosol] + 0.5 dioxygen [cytosol] => H2O [cytosol] + 2 hydron [periplasm] + menaquinone-8 [cytosol] | several | - | HJCGBEEI_01102 and HJCGBEEI_01103 | -
NADH17pp: NADH dehydrogenase (menaquinone-8 & 3 protons) (periplasm) | 4 hydron [cytosol] + menaquinone-8 [cytosol] + NADH(2-) [cytosol] => 3 hydron [periplasm] + menaquinol-8 [cytosol] + NAD(1-) [cytosol] | several | 1.6.5.3 | GAP | -
QMO3: quinol monooxygenase (menaquinol 8) | menaquinol-8 + 2 dioxygen => 2 hydron + menaquinone-8 + 2 superoxide | cytosol | - | HJCGBEEI_03282 | -
__Ecoli_panGEMs__TRDR: Thioredoxin reductase (NADPH) | Oxidized thioredoxin + hydron + NADPH(4-) => Reduced thioredoxin + NADP(3-) | cytosol | - | (HJCGBEEI_01004 and HJCGBEEI_04113) or (HJCGBEEI_02793 and HJCGBEEI_01004) | -
NTRIR2x: nitrite Reductase (NADH) | 5 hydron + 3 NADH(2-) + nitrite => 2 H2O + 3 NAD(1-) + ammonium | cytosol | 1.7.1.15, 1.7.1.4 | HJCGBEEI_03646 and HJCGBEEI_03645 | -
NADTRHD: NAD transhydrogenase | NAD(1-) + NADPH(4-) => NADH(2-) + NADP(3-) | cytosol | 1.6.1.1, 1.6.1.2, 1.6.1.3 | HJCGBEEI_04321 | -
NADH5: NADH dehydrogenase (ubiquinone-8 ) | hydron + NADH(2-) + ubiquinone-8 => NAD(1-) + ubiquinol-8 | cytosol | - | HJCGBEEI_01257 or HJCGBEEI_04043 or HJCGBEEI_01136 | -
NADH16pp: NADH dehydrogenase (ubiquinone-8 & 3 protons) (periplasm) | 4 hydron [cytosol] + NADH(2-) [cytosol] + ubiquinone-8 [cytosol] => 3 hydron [periplasm] + NAD(1-) [cytosol] + ubiquinol-8 [cytosol] | several | 1.6.5.3 | HJCGBEEI_03099 and HJCGBEEI_02454 | -
CYTBDpp: cytochrome oxidase bd (ubiquinol-8: 2 protons) (periplasm) | 2 hydron [cytosol] + 0.5 dioxygen [cytosol] + ubiquinol-8 [cytosol] => H2O [cytosol] + 2 hydron [periplasm] + ubiquinone-8 [cytosol] | several | - | (HJCGBEEI_01102 and HJCGBEEI_01103) or (HJCGBEEI_00793 and HJCGBEEI_00792 and HJCGBEEI_00794) | -
NADPHQR2: NADPH Quinone Reductase (Ubiquinone-8) | hydron + NADPH(4-) + ubiquinone-8 => NADP(3-) + ubiquinol-8 | cytosol | - | HJCGBEEI_03281 | -
__Ecoli_panGEMs__NO3R1pp: Nitrate reductase (Ubiquinol-8) (periplasm) | 2 hydron [cytosol] + nitrate [cytosol] + ubiquinol-8 [cytosol] => H2O [cytosol] + 2 hydron [periplasm] + nitrite [cytosol] + ubiquinone-8 [cytosol] | several | - | (HJCGBEEI_01601 and HJCGBEEI_01602 and HJCGBEEI_01600 and HJCGBEEI_01599) or (HJCGBEEI_01368 and HJCGBEEI_01371 and HJCGBEEI_01370 and HJCGBEEI_01369) | -
HYD1pp: hydrogenase (ubiquinone-8: 2 protons) (periplasm) | dihydrogen [cytosol] + 2 hydron [cytosol] + ubiquinone-8 [cytosol] => 2 hydron [periplasm] + ubiquinol-8 [cytosol] | several | - | HJCGBEEI_03248 and HJCGBEEI_03251 and HJCGBEEI_03250 and HJCGBEEI_03249 | -
CYTBO3_4pp: cytochrome oxidase bo3 (ubiquinol-8: 4 protons) (periplasm) | 4 hydron [cytosol] + 0.5 dioxygen [cytosol] + ubiquinol-8 [cytosol] => H2O [cytosol] + 4 hydron [periplasm] + ubiquinone-8 [cytosol] | several | - | HJCGBEEI_00479 and HJCGBEEI_00478 and HJCGBEEI_00476 and HJCGBEEI_00477 | -
FDH4pp: formate dehydrogenase (quinone-8) (periplasm) | formate [periplasm] + 2 hydron [cytosol] + ubiquinone-8 [cytosol] => CO2 [periplasm] + hydron [periplasm] + ubiquinol-8 [cytosol] | several | - | (HJCGBEEI_04237 and HJCGBEEI_04239 and HJCGBEEI_04236) or (HJCGBEEI_01608 and HJCGBEEI_01611 and HJCGBEEI_01610) | -
POX: pyruvate oxidase | H2O + pyruvate + ubiquinone-8 => acetate + CO2 + ubiquinol-8 | cytosol | - | HJCGBEEI_00984 | -
GLCDpp: Glucose dehydrogenase (ubiquinone-8 as acceptor) (periplasm) | D-glucopyranose [periplasm] + H2O [periplasm] + ubiquinone-8 [cytosol] => D-gluconate [periplasm] + hydron [periplasm] + ubiquinol-8 [cytosol] | several | - | HJCGBEEI_00149 or HJCGBEEI_00936 | -
L_LACD2: L-Lactate dehydrogenase (ubiquinone) | (S)-lactate + ubiquinone-8 => pyruvate + ubiquinol-8 | cytosol | 1.1.2.3 | (HJCGBEEI_00343 and HJCGBEEI_00341 and HJCGBEEI_00342) or HJCGBEEI_03921 | -
LDH_D2: D-lactate dehydrogenase | (R)-lactate + ubiquinone-8 => pyruvate + ubiquinol-8 | cytosol | - | HJCGBEEI_02280 | -
QMO2: quinol monooxygenase (Ubiquinol-8) | 2 dioxygen + ubiquinol-8 => 2 hydron + 2 superoxide + ubiquinone-8 | cytosol | - | HJCGBEEI_03282 | -
SUCDi: succinate dehydrogenase (irreversible) | ubiquinone-8 + succinate(2-) => fumarate(2-) + ubiquinol-8 | cytosol | - | HJCGBEEI_00779 and HJCGBEEI_00780 and HJCGBEEI_00781 and HJCGBEEI_00782 | -